One subsystem of AGORA2 Campylobacter jejuni subsp jejuni 1893, a genome-scale metabolic model of Campylobacter jejuni subsp jejuni 1893, version 2.01: 8 reactions and 9 genes.

- Fe2+ + Protoporphyrin => 2 proton + Protoheme in the cytosol. Ferrochelatase, Cytosol, encoded by CJE79_RS07820.
- L-Glutamate 1-semialdehyde <=> 5-Amino-4-oxopentanoate in the cytosol. glutamate-1-semialdehyde aminotransferase (EC 5.4.3.8), encoded by CJE79_RS07445.
- 2 5-Amino-4-oxopentanoate => 2 Water + proton + Porphobilinogen in the cytosol. Porphobilinogen Synthase (EC 4.2.1.24), encoded by CJE79_RS01470.
- Water + 4 Porphobilinogen => Hydroxymethylbilane + 4 Ammonium in the cytosol. Hydroxymethylbilane Synthase (EC 2.5.1.61, 4.3.1.8), encoded by CJE79_RS06655.
- Hydroxymethylbilane => Water + Uroporphyrinogen III in the cytosol. Uroporphyrinogen-Iii Synthase (EC 4.2.1.75), encoded by (WP_002859147.1 or CJE79_RS05280) or WP_002920423.1.
- 4 proton + Uroporphyrinogen III => 4 Carbon dioxide + Coproporphyrinogen III in the cytosol. Uroporphyrinogen Decarboxylase (Uroporphyrinogen Iii) (EC 4.1.1.37), encoded by CJE79_RS02265.
- Coproporphyrinogen III + 2 proton + O2 => 2 Carbon dioxide + 2 Water + Protoporphyrinogen IX in the cytosol. Coproporphyrinogen Oxidase (O2 Required) (EC 1.3.3.3), encoded by CJE79_RS06480.
- UroporphyrinogenI + 4 proton => 4 Carbon dioxide + Coproporphyrinogen I in the cytosol. uroporphyrinogen decarboxylase (uroporphyrinogen I) (EC 4.1.1.37), encoded by CJE79_RS02265.

Genes: CJE79_RS06480, CJE79_RS07820, CJE79_RS07445, CJE79_RS06655, CJE79_RS01470, WP_002859147.1, CJE79_RS05280, WP_002920423.1, CJE79_RS02265

Subsystem: Heme synthesis